# De Novo Triacylglycerol Biosynthesis TG(20:0/i-22:0/18:0) (SMP0034367, PW035269)

Organism: Homo sapiens
Category: Metabolite Pathway / Metabolic

## Summary
A triglyceride (TG, triacylglycerol, TAG, or triacylglyceride) is an ester derived from glycerol and three fatty acids. Triglycerides are the main constituents of body fat in humans and other animals, as well as vegetable fat. They are also present in the blood to enable the bidirectional transference of adipose fat and blood glucose from the liver, and are a major component of human skin oils. (Wikipedia) De novo biosynthesis of triglycerides is also known as the phosphatidic acid pathway, and it is mainly associated with the liver and adipose tissue. All membrane-localized enzymes are coloured dark green in the image. First, dihydroxyacetone phosphate (or glycerone phosphate) from glycolysis is used by the cytosolic enzyme glycerol-3-phosphate dehydrogenase [NAD(+)] to synthesize sn-glycerol 3-phosphate. Second, the mitochondrial outer membrane enzyme glycerol-3-phosphate acyltransferase esterifies an acyl-group to the sn-1 position of sn-glycerol 3-phosphate to form 1-acyl-sn-glycerol 3-phosphate (lysophosphatidic acid or LPA). The next three steps are localized to the endoplasmic reticulum membrane. The enzyme 1-acyl-sn-glycerol-3-phosphate acyltransferase converts LPA into phosphatidic acid (1,2-diacyl-sn-glycerol 3-phosphate) by esterifying an acyl-group to the sn-2 position of the glycerol backbone. Next, magnesium-dependent phosphatidate phosphatase catalyzes the conversion of phosphatidic acid into diacylglycerol. Last, the enzyme diacylglycerol O-acyltransferase synthesizes triacylglycerol from diacylglycerol and a fatty acyl-CoA.

## Reactions
1. NADH + Dihydroxyacetone phosphate + Hydrogen Ion => NAD + Glycerol 3-phosphate; catalysed by Glycerol-3-phosphate dehydrogenase [NAD(+)], cytoplasmic (GPD1)
2. Eicosanoyl-CoA + Glycerol 3-phosphate => Coenzyme A + LPA(20:0/0:0); catalysed by Glycerol-3-phosphate acyltransferase 1, mitochondrial (GPAM)
3. LPA(20:0/0:0) + Isodocosanoyl-CoA => Coenzyme A + PA(20:0/i-22:0); catalysed by 1-acyl-sn-glycerol-3-phosphate acyltransferase alpha (AGPAT1)
4. Water + PA(20:0/i-22:0) => DG(20:0/i-22:0/0:0) + Phosphate; catalysed by Phosphatidate phosphatase LPIN1 (LPIN1)
5. DG(20:0/i-22:0/0:0) + Stearoyl-CoA => Coenzyme A + TG(20:0/i-22:0/18:0); catalysed by Diacylglycerol O-acyltransferase 1 (DGAT1)

## Linked pathways
Glycolysis via Dihydroxyacetone phosphate

## Proteins
Glycerol-3-phosphate acyltransferase 1, mitochondrial (GPAM, Q9HCL2); Glycerol-3-phosphate dehydrogenase [NAD(+)], cytoplasmic (GPD1, P21695); 1-acyl-sn-glycerol-3-phosphate acyltransferase alpha (AGPAT1, Q99943); Diacylglycerol O-acyltransferase 1 (DGAT1, O75907); Phosphatidate phosphatase LPIN1 (LPIN1, Q14693)

## Metabolites
Coenzyme A; DG(20:0/i-22:0/0:0); Dihydroxyacetone phosphate; Eicosanoyl-CoA; Glycerol 3-phosphate; Hydrogen Ion; Isodocosanoyl-CoA; LPA(20:0/0:0); NAD; NADH; PA(20:0/i-22:0); Phosphate; Stearoyl-CoA; TG(20:0/i-22:0/18:0); Water

## References
PMID 18238778, PMID 21873652, PMID 16214399, PMID 8944226, PMID 24549054, PMID 7772607, PMID 14702039, PMID 17974005